One subsystem of 193567.3 (emmamglass/PATHGENN), a genome-scale metabolic model of Streptococcus pyogenes SSI-1: 21 reactions and 5 genes.
The model file names no subsystems; reactions are grouped by the subsystem or pathway that their identifiers have in BiGG, VMH, KEGG or MetaCyc, so a group may be only a fragment of its pathway.
Gene identifiers with a prefix, such as pta:HPL003_12505, appear to be sequence matches in KEGG and can belong to other species.

1. 1,2-Dihydronaphthalene-1,2-diol dehydrogenase, EC 1.3.1.20
   1,2-Dihydronaphthalene-1,2-diol + NADP => 1,2-Naphthalenediol + NADPH + H+  (cytosol)
   Genes: pta:HPL003_12505

2. glutathione-S-transferase, EC 2.5.1.18
   2,3-Epoxyaflatoxin B1 + GSH <=> Aflatoxin B1exo-8,9-epoxide-GSH  (cytosol)
   Genes: sar:SAR0971 or spg:SpyM3_0631

3. 1,1-Dichloroethylene-Epoxide:Glutathione S-(Chloroepoxyethyl)Transferase [2-(S-Glutathionyl)Acetyl-Chloride-Forming], EC 2.5.1.18
   2,2-Dichlorooxirane + GSH <=> 2-(S-Glutathionyl)acetyl chloride + H+ + Cl-  (cytosol)
   Genes: sar:SAR0971 or spg:SpyM3_0631

4. Trichloroethene:Glutathione S-(1,2-Dichlorovinyl)Transferase, EC 2.5.1.18
   GSH + TCE <=> DCVG + H+ + Cl-  (cytosol)
   Genes: sar:SAR0971 or spg:SpyM3_0631

5. 2-(S-Glutathionyl)Acetyl-Chloride:Glutathione 2-(S-Glutathionyl)Acetyltransferase, EC 2.5.1.18
   GSH + 2-(S-Glutathionyl)acetyl chloride <=> 2-(S-Glutathionyl)acetyl glutathione + H+ + Cl-  (cytosol)
   Genes: sar:SAR0971 or spg:SpyM3_0631

6. Chloroacetyl-Chloride:Glutathione S-Chloroacetyltransferase, EC 2.5.1.18
   Chloroacetyl chloride + GSH <=> S-(2-Chloroacetyl)glutathione + H+ + Cl-  (cytosol)
   Genes: sar:SAR0971 or spg:SpyM3_0631

7. 1-Nitro-5-Hydroxy-6-Glutathionyl-5,6-Dihydronaphthalene Glutathione-Lyase (Epoxide-Forming), EC 2.5.1.18
   1-Nitronaphthalene-5,6-oxide + GSH <=> 1-Nitro-5-hydroxy-6-glutathionyl-5,6-dihydronaphthalene  (cytosol)
   Genes: sar:SAR0971 or spg:SpyM3_0631

8. 1-Nitro-7-Hydroxy-8-Glutathionyl-7,8-Dihydronaphthalene Glutathione-Lyase (Epoxide-Forming), EC 2.5.1.18
   1-Nitronaphthalene-7,8-oxide + GSH <=> 1-Nitro-7-hydroxy-8-glutathionyl-7,8-dihydronaphthalene  (cytosol)
   Genes: sar:SAR0971 or spg:SpyM3_0631

9. 2,3-Dihydro-2-S-Glutathionyl-3-Hydroxy Bromobenzene Glutathione-Lyase (Epoxide-Forming), EC 2.5.1.18
   Bromobenzene-2,3-oxide + GSH <=> 2,3-Dihydro-2-S-glutathionyl-3-hydroxy bromobenzene  (cytosol)
   Genes: sar:SAR0971 or spg:SpyM3_0631

10. 7,8-dihydro-7-hydroxy-8-S-glutathionyl-benzo[a]pyrene hydrolase, EC 2.5.1.18
   Benzo[a]pyrene-cis-7,8-dihydrodiol + GSH <=> 7,8-Dihydro-7-hydroxy-8-S-glutathionyl-benzo[a]pyrene + H2O  (cytosol)
   Genes: sar:SAR0971 or spg:SpyM3_0631

11. (1S)-Hydroxy-(2S)-Glutathionyl-1,2-Dihydronaphthalene Glutathione-Lyase (Epoxide-Forming), EC 2.5.1.18
   (1S,2R)-Naphthalene epoxide + GSH <=> (1S)-Hydroxy-(2S)-glutathionyl-1,2-dihydronaphthalene  (cytosol)
   Genes: sar:SAR0971 or spg:SpyM3_0631

12. S-(2,2-Dichloro-1-Hydroxy)Ethyl-Glutathione 2,2-Dichloroacetaldehyde-Lyase (Glutathione-Forming), EC 2.5.1.18
   2,2-Dichloroacetaldehyde + GSH <=> S-(2,2-Dichloro-1-hydroxy)ethyl glutathione  (cytosol)
   Genes: sar:SAR0971 or spg:SpyM3_0631

13. 4,5-Dihydro-4-Hydroxy-5-S-Glutathionyl-Benzo[A]Pyrene Glutathione-Lyase (Epoxide-Forming), EC 2.5.1.18
   Benzo[a]pyrene-4,5-oxide + GSH <=> 4,5-Dihydro-4-hydroxy-5-S-glutathionyl-benzo[a]pyrene  (cytosol)
   Genes: sar:SAR0971 or spg:SpyM3_0631

14. 2-Bromoacetaldehyde:Glutathione S-(Formylmethyl)Transferase, EC 2.5.1.18
   2-Bromoacetaldehyde + GSH <=> HBr + S-(Formylmethyl)glutathione + H+  (cytosol)
   Genes: sar:SAR0971 or spg:SpyM3_0631

15. 1,2-Dibromoethane:Glutathione Ethylenetransferase, EC 2.5.1.18
   1,2-Dibromoethane + GSH <=> Glutathione episulfonium ion + H+ + 2 HBr  (cytosol)
   Genes: sar:SAR0971 or spg:SpyM3_0631

16. (1R)-Glutathionyl-(2R)-Hydroxy-1,2-Dihydronaphthalene Glutathione-Lyase (Epoxide-Forming), EC 2.5.1.18
   GSH + (1S,2R)-Naphthalene epoxide <=> (1R)-Glutathionyl-(2R)-hydroxy-1,2-dihydronaphthalene  (cytosol)
   Genes: sar:SAR0971 or spg:SpyM3_0631

17. 3,4-Dihydro-3-Hydroxy-4-S-Glutathionyl Bromobenzene Glutathione-Lyase (Epoxide-Forming), EC 2.5.1.18
   Bromobenzene-3,4-oxide + GSH <=> 3,4-Dihydro-3-hydroxy-4-S-glutathionyl bromobenzene  (cytosol)
   Genes: sar:SAR0971 or spg:SpyM3_0631

18. 1-Nitro-5-Glutathionyl-6-Hydroxy-5,6-Dihydronaphthalene Glutathione-Lyase (Epoxide-Forming), EC 2.5.1.18
   GSH + 1-Nitronaphthalene-5,6-oxide <=> 1-Nitro-5-glutathionyl-6-hydroxy-5,6-dihydronaphthalene  (cytosol)
   Genes: sar:SAR0971 or spg:SpyM3_0631

19. (1R)-Hydroxy-(2R)-Glutathionyl-1,2-Dihydronaphthalene Glutathione-Lyase (Epoxide-Forming), EC 2.5.1.18
   (1R,2S)-Naphthalene epoxide + GSH <=> (1R)-Hydroxy-(2R)-glutathionyl-1,2-dihydronaphthalene  (cytosol)
   Genes: sar:SAR0971 or spg:SpyM3_0631

20. 1-Nitro-7-Glutathionyl-8-Hydroxy-7,8-Dihydronaphthalene Glutathione-Lyase (Epoxide-Forming), EC 2.5.1.18
   GSH + 1-Nitronaphthalene-7,8-oxide <=> 1-Nitro-7-glutathionyl-8-hydroxy-7,8-dihydronaphthalene  (cytosol)
   Genes: sar:SAR0971 or spg:SpyM3_0631

21. Trichloroethanol:NAD+ oxidoreductase, EC 1.1.1.1
   Chloral hydrate + NADH + H+ <=> Trichloroethanol + H2O + NAD  (cytosol)
   Genes: spg:SpyM3_0037 or std:SPPN_10495

Subsystem: Metabolism of xenobiotics by cytochrome P450